One subsystem of AGORA2 Salmonella enterica subsp enterica serovar Kentucky str CDC 191, a genome-scale metabolic model of Salmonella enterica subsp enterica serovar Kentucky str CDC 191, version 2.01: 13 reactions and 23 genes.

reaction | equation | compartment | EC | gene rule | PMID
Alanyl Aminopeptidase (Cys-Gly) | L-cysteinylglycine + H2O → L-cysteine + Glycine | cytosol | 3.4.11.1, 3.4.11.2, 3.4.11.23, 3.4.13.-, 3.4.13.18 | (SEKB_RS05200 or WP_001018214.1) or SEKB_RS17655 or SEKB_RS12785 or SEKB_RS06180 or (WP_000133549.1 or SEKB_RS12060) or (SEKB_RS15335 or SEKB_RS06180) | -
Gamma-Glutamylcysteine Synthetase | ATP + L-cysteine + L-glutamate → ADP + gamma-L-Glutamyl-L-cysteine + H+ + phosphate | cytosol | 6.3.2.2 | WP_000611821.1 or SEKB_RS19215 or WP_001196908.1 | -
Glutathione Synthetase | ATP + gamma-L-Glutamyl-L-cysteine + Glycine → ADP + Reduced glutathione + H+ + phosphate | cytosol | 6.3.2.3 | WP_000593248.1 or SEKB_RS21635 | -
Glutathione: 15-HPETE oxidoreductase | 15(S)-HPETE(1-) + 2 Reduced glutathione ⇌ Oxidized glutathione + H2O + (15S)-15-Hydroxy-5,8,11-cis-13-trans-eicosatetraenoate | cytosol | - | SEKB_RS18055 or WP_001181565.1 | -
glutathione disulfide reductase | 2 Reduced glutathione + NADP+ ⇌ Oxidized glutathione + H+ + NADPH | cytosol | 1.8.1.7 | SEKB_RS13470 | -
Glutathione Peroxidase | 2 Reduced glutathione + Hydrogen peroxide → Oxidized glutathione + 2 H2O | cytosol | 1.11.1.9 | (WP_001181565.1 or SEKB_RS18055) or (WP_001181565.1 or SEKB_RS18055) | -
Glutathione:poly(4-glutamyl-cysteinyl)glycine 4-glutamylcysteinyltransferase | (gamma-Glutamylcysteine)n-glycine + Reduced glutathione ⇌ [Glu(-Cys)]n+1-Gly + Glycine | cytosol | - | WP_000805101.1 | -
(5-L-Glutamyl)-L-Amino-Acid 5-Glutamyltransferase (Cyclizing) | gamma-L-Glutamyl-L-cysteine → 5-oxoprolinate + L-cysteine | cytosol | 2.3.2.4 | WP_001219167.1 | -
5-Oxoproline Amidohydrolase (ATP-Hydrolysing) (Ir) | 5-oxoprolinate + ATP + 2 H2O → ADP + L-glutamate + H+ + phosphate | cytosol | 3.5.2.9 | WP_000105550.1 or SEKB_RS21505 | -
(5-Glutamyl)-peptide:amino-acid 5-glutamyltransferase | L-3-Cyanoalanine + L-glutamate + H+ ⇌ gamma-Glutamyl-beta-cyanoalanine + H2O | cytosol | 2.3.2.2 | SEKB_RS14630 | -
(5-Glutamyl)-peptide:amino-acid 5-glutamyltransferase | L-3-Cyanoalanine + L-glutamate + 2 H+ → gamma-Glutamyl-3-aminopropiononitrile + CO2 + H2O | cytosol | 2.3.2.2 | SEKB_RS14630 | -
Gamma-glutamyltransferase | L-cysteinylglycine + L-glutamate → Reduced glutathione + H2O | cytosol | 2.3.2.2 | SEKB_RS14630 | -
trypanothione:hydroperoxide oxidoreductase | N1,N8-Bis(glutathionyl)spermidine + Hydroperoxide ⇌ H2O + ROH + Trypanothione disulfide | cytosol | - | WP_001068686.1 or WP_000152297.1 | -

Subsystem: Glutathione metabolism